One subsystem of Path2Models BMID000000140625, a genome-scale metabolic model of Mycoplasma pneumoniae (strain ATCC 29342 / M129): 1 reaction.
The model assigns no subsystems; reactions are grouped by the KEGG pathway of their KEGG reaction, so a group may be only a fragment of its pathway. Arrows are two-way because the pipeline did not curate directions.

1. acetaldehyde:NAD+ oxidoreductase (CoA-acetylating), EC 1.2.1.10
   H(+) + NADH(2-) + acetyl-CoA(4-) <=> CoA + acetaldehyde + NAD(+)  (intracellular)
   KEGG R00228

Subsystem: Xylene degradation